Butanoate metabolism in Prevotella ruminicola (strain ATCC 19189 / JCM 8958 / 23)
Subsystem of Path2Models BMID000000141980, a genome-scale metabolic model of Prevotella ruminicola (strain ATCC 19189 / JCM 8958 / 23). It holds 8 reactions and 18 genes.
The model assigns no subsystems; reactions are grouped by the KEGG pathway of their KEGG reaction, so a group may be only a fragment of its pathway. Arrows are two-way because the pipeline did not curate directions.

- ATP + butyrate <-> butanoyl phosphate(2-) + ADP in the intracellular. ATP:butanoate 1-phosphotransferase (EC 2.7.2.7), encoded by buk or MetaCyc_GHX6_2277_MONOMER.
- CoA + butanoyl phosphate(2-) <-> butanoyl-CoA + phosphate in the intracellular. butanoyl-CoA:phosphate butanoyltransferase (EC 2.3.1.19), encoded by PRU_RS12100 or MetaCyc_GHX6_2278_MONOMER.
- H(+) + butanoyl-CoA + NADPH <-> butanal + CoA + NADP(+) in the intracellular. butanal:NADP+ oxidoreductase (CoA-acylating) (EC 1.2.1.10, 1.2.1.57), no gene assigned.
- H(+) + butanal + NADPH <-> butan-1-ol + NADP(+) in the intracellular. R03545 (EC 1.1.1.-), no gene assigned.
- succinate(2-) + Ubiquinone <-> Ubiquinol + fumarate(2-) in the intracellular. Succinate:ubiquinone oxidoreductase (EC 1.3.5.1), encoded by PRU_RS12500 or PRU_RS12505 or PRU_RS12510.
- H(+) + 2 pyruvate <-> CO(2) + 2-acetyllactate in the intracellular. pyruvate:pyruvate acetaldehydetransferase (decarboxylating) (EC 2.2.1.6, 4.1.3.18), encoded by ilvN or ilvB or MetaCyc_GHX6_1038_MONOMER or MetaCyc_GHX6_1039_MONOMER.
- H(+) + CO(2) + reduced ferredoxin + acetyl-CoA(4-) <-> CoA + oxidized ferredoxin + pyruvate in the intracellular. pyruvate:ferredoxin 2-oxidoreductase (CoA-acetylating) (EC 1.2.7.-, 1.2.7.1), encoded by pflB or PRU_RS07955 or PRU_RS10555 or nifJ or MetaCyc_GHX6_1189_MONOMER.
- CoA + pyruvate <-> acetyl-CoA(4-) + formate in the intracellular. Acetyl-CoA:formate C-acetyltransferase (EC 1.97.1.4, 2.3.1.54), encoded by pflB or PRU_RS07955 or PRU_RS10555 or MetaCyc_GHX6_1486_MONOMER or MetaCyc_GHX6_1197_MONOMER.